4-chlorocatechol degradation in an organism or community that the file does not name
Subsystem of TRUNC_100 (petemeng/metagenomics-best-practices), a genome-scale metabolic model of an organism or community that the file does not name. It holds 3 reactions and 1 gene.

1. 3-oxoadipate:NAD+ oxidoreductase (rxn02141_c0), EC 1.3.1.32
   H+ + NADH + Maleylacetate => NAD + 3-Oxoadipate  (cytosol)
   Genes: TRUNC_100__k141_48685_4
   KEGG R02988; MetaNetX MNXR107871

2. 3-oxoadipate:NADP+ oxidoreductase (rxn02142_c0), EC 1.3.1.32
   H+ + NADPH + Maleylacetate => NADP + 3-Oxoadipate  (cytosol)
   Genes: TRUNC_100__k141_48685_4
   KEGG R02989; MetaNetX MNXR107872

3. maleylacetate reductase (rxn16086_c0), EC 1.3.1.32
   H+ + NADH + 5-Methylmaleylacetate => NAD + 2-Methyl-3-oxoadipate  (cytosol)
   Genes: TRUNC_100__k141_48685_4